One subsystem of Result_T_maritima_iTZ479 (ankueken/SCC), a genome-scale metabolic model of Thermotoga maritima MSB8: 5 reactions and 4 genes.

reaction | equation | compartment | EC | gene rule | PMID
celluase | cellulose (n=4 repeating units) + H2O => 2 cellobiose | cytosol | - | TM_1524 | -
cellobiose phosphorylase | cellobiose + Phosphate => D-Glucose 1-phosphate + D-Glucose | cytosol | 2.4.1.20 | TM_1848 | -
cellobiose phosphorylase | D-Glucose 1-phosphate + D-Glucose => cellobiose + Phosphate | cytosol | 2.4.1.20 | TM_1848 | -
celluase | cellulose (n=6 repeating units) + 2 H2O => 3 cellobiose | cytosol | - | TM_1524 | -
endoglucanase (beta-1,4 glc) (extracellular) | celluose (n=500 repeating units, beta-1,4 glc) + 124 H2O => 125 cellulose (n=4 repeating units) | extracellular space | - | TM_1525 or TM_0305 | -

Genes: TM_1524, TM_1848, TM_1525, TM_0305

Subsystem: Cellulose Metabolism